EMBL GEMs Bradyrhizobium elkanii WSM2783: Carbohydrates and related molecules
Organism: Bradyrhizobium elkanii WSM2783
12 reactions and 7 genes.
The model file names no subsystems; reactions are grouped by the subsystem or pathway that their identifiers have in BiGG, VMH, KEGG or MetaCyc, so a group may be only a fragment of its pathway.

- H2O + Nicotinamide adenine dinucleotide + Propanal -> 2 H+ + Nicotinamide adenine dinucleotide - reduced + Propionate (n-C3:0) in the cytosol. Aldehyde dehydrogenase  propanal  NAD, encoded by WP_028168065.1.
- H2O + Nicotinamide adenine dinucleotide + Aminoacetaldehyde -> Glycine + H+ + Nicotinamide adenine dinucleotide - reduced in the cytosol. Aldehyde dehydrogenase  aminoacetaldehyde  NAD, encoded by WP_028168065.1.
- H2O + Nicotinamide adenine dinucleotide + Hexanal -> 2 H+ + Hexanoate (n-C6:0) + Nicotinamide adenine dinucleotide - reduced in the cytosol. Aldehyde dehydrogenase  hexanal  NAD (EC 1.2.1.3, 1.2.1.36, 1.2.1.48), encoded by WP_028168065.1.
- H2O + Formamide -> Formate + Ammonium in the cytosol. FORAMD (EC 3.5.1.49), encoded by WP_028163419.1.
- D Galactarate -> H2O + 5 Dehydro 4 deoxy D glucarate in the cytosol. Galactarate dehydratase (EC 4.2.1.42), encoded by WP_028167195.1.
- 5 Dehydro 4 deoxy D glucarate -> Pyruvate + 2 Hydroxy 3 oxopropanoate in the cytosol. 5 dehydro 4 deoxyglucarate aldolase (EC 4.1.2.20), no gene assigned.
- (R)-Glycerate + Nicotinamide adenine dinucleotide <-> H+ + Nicotinamide adenine dinucleotide - reduced + 2 Hydroxy 3 oxopropanoate in the cytosol. 2 hydroxy 3 oxopropionate reductase  NAD (EC 1.1.1, 1.1.1.60), encoded by WP_028167050.1.
- 2 Glyoxylate + H+ -> CO2 + 2 Hydroxy 3 oxopropanoate in the cytosol. Glyoxalate carboligase (EC 4.1.1.47), encoded by WP_028162294.1.
- ATP + 2-Inosose -> ADP + Dihydroxyacetone phosphate + 2 H+ + Malonate semialdehyde in the cytosol. Inositol catabolic reactions  lumped, no gene assigned.
- 2 H2O + Dextrin -> 2 D-Glucose in the cytosol. Maltodextrin glucosidase  dextrin, encoded by WP_080663598.1.
- Beta D glucose 6 phosphate <-> Beta D Glucose 1 phosphate in the cytosol. B phosphoglucomutase (EC 5.4.2.6), no gene assigned.
- H+ + L-tartrate -> CO2 + (R)-Glycerate in the cytosol. Tartrate decarboxylase (EC 4.1.1.73), encoded by WP_028163068.1.

Genes: WP_028168065.1, WP_028163419.1, WP_028167195.1, WP_028162294.1, WP_028167050.1, WP_080663598.1, WP_028163068.1